Gut microbiome atlas model msp_0736c: alpha-Linolenic acid metabolism
Organism: Bacteroides sp. An322 & UBA1451 (metagenomic species pangenome msp_0736c)
3 reactions.
The model file names no subsystems; reactions are grouped by the subsystem or pathway that their identifiers have in BiGG, VMH, KEGG or MetaCyc, so a group may be only a fragment of its pathway.

reaction | equation | compartment | EC | gene rule | PMID
rxn07679 | H2O + trans-2-Enoyl-OPC8-CoA → 3-Hydroxy-OPC8-CoA | cytosol | 4.2.1.17, 4.2.1.74 | - | -
rxn07683 | H2O + trans-2-Enoyl-OPC6-CoA → 3-Hydroxy-OPC6-CoA | cytosol | 4.2.1.17, 4.2.1.74 | - | -
rxn07687 | H2O + trans-2-Enoyl-OPC4-CoA → 3-Hydroxy-OPC4-CoA | cytosol | 4.2.1.17, 4.2.1.74 | - | -